Arginine and proline metabolism in Tenacibaculum dicentrarchi
Subsystem of KBase model GCF_001483385.1, a genome-scale metabolic model of Tenacibaculum dicentrarchi. It holds 13 reactions and 8 genes.
The model file names no subsystems; reactions are grouped by the subsystem or pathway that their identifiers have in BiGG, VMH, KEGG or MetaCyc, so a group may be only a fragment of its pathway.

reaction | equation | compartment | EC | gene rule | PMID
rxn02360_c0: trans-4-Hydroxy-L-proline 2-epimerase | trans-4-Hydroxy-L-proline ⇌ cis-4-Hydroxy-D-proline | cytosol | 5.1.1.8 | AUW17_RS01985 | -
rxn01635_c0: 1-Pyrroline-4-hydroxy-2-carboxylate aminohydrolase (decyclizing) | NH3 + 2,5-Dioxopentanoate → H2O + H+ + 1-Pyrroline-4-hydroxy-2-carboxylate | cytosol | 3.5.4.22 | AUW17_RS01995 | -
rxn00394_c0: L-Arginine amidinohydrolase | H2O + L-Arginine → Ornithine + Urea | cytosol | 3.5.3.1 | AUW17_RS04150 | -
rxn00471_c0: L-ornithine ammonia-lyase (cyclizing; L-proline-forming) | Ornithine ⇌ NH3 + L-Proline | cytosol | 4.3.1.12 | AUW17_RS01940 | -
rxn00931_c0: L-Proline:NADP+ 5-oxidoreductase | NADP + L-Proline ⇌ NADPH + 2 H+ + 1-Pyrroline-5-carboxylate | cytosol | 1.5.1.2 | AUW17_RS00140 | -
rxn00929_c0: L-Proline:NAD+ 5-oxidoreductase | NAD + L-Proline ⇌ NADH + 2 H+ + 1-Pyrroline-5-carboxylate | cytosol | 1.5.1.2 | AUW17_RS00140 | -
rxn00467_c0: L-Ornithine:2-oxo-acid aminotransferase | 2-Oxoglutarate + Ornithine ⇌ L-Glutamate + L-Glutamate5-semialdehyde | cytosol | 2.6.1.13 | AUW17_RS05865 | -
rxn02374_c0: L-glutamate 5-semialdehyde dehydratase (spontaneous) | L-Glutamate5-semialdehyde → H2O + H+ + 1-Pyrroline-5-carboxylate | cytosol | - | - | -
rxn00183_c0: L-Glutamate 5-semialdehyde:NAD+ oxidoreductase | H2O + NAD + L-Glutamate5-semialdehyde → NADH + L-Glutamate + 2 H+ | cytosol | 1.2.1.88, 1.5.1.12 | AUW17_RS12145 | -
rxn00470_c0: L-ornithine carboxy-lyase (putrescine-forming) | Ornithine + H+ → CO2 + Putrescine | cytosol | 4.1.1.17 | - | -
rxn01019_c0: Carbamoyl-phosphate:L-ornithine carbamoyltransferase | Ornithine + Carbamoylphosphate → Phosphate + H+ + Citrulline | cytosol | 2.1.3.3 | - | -
rxn01459_c0: 4-Aminobutyraldehyde:NAD+ oxidoreductase | H2O + NADP + 4-Aminobutanal → NADPH + 2 H+ + GABA | cytosol | 1.2.1.3 | AUW17_RS01310 | -
rxn01851_c0: 4-aminobutanal:NAD+ 1-oxidoreductase | H2O + NAD + 4-Aminobutanal → NADH + 2 H+ + GABA | cytosol | 1.2.1.-, 1.2.1.19, 1.2.1.3 | AUW17_RS01310 | -

Genes: AUW17_RS01985, AUW17_RS01995, AUW17_RS01940, AUW17_RS04150, AUW17_RS00140, AUW17_RS01310, AUW17_RS05865, AUW17_RS12145